Path2Models BMID000000141652: Synthesis and degradation of ketone bodies
Organism: Nitrobacter hamburgensis (strain X14 / DSM 10229)
3 reactions and 5 genes.
The model assigns no subsystems; reactions are grouped by the KEGG pathway of their KEGG reaction, so a group may be only a fragment of its pathway. Arrows are two-way because the pipeline did not curate directions.

1. (R)-3-Hydroxybutanoate:NAD+ oxidoreductase, EC 1.1.1.30
   (R)-3-hydroxybutanoate + NAD(+) <=> H(+) + NADH(2-) + acetoacetate  (intracellular)
   Genes: Nham_3554

2. succinyl-CoA:acetoacetate CoA-transferase, EC 2.8.3.5
   acetoacetate + succinyl-CoA(5-) <=> acetoacetyl-CoA(4-) + succinate(2-)  (intracellular)
   Genes: Nham_1246 or Nham_1247

3. Acetyl-CoA:acetyl-CoA C-acetyltransferase, EC 2.3.1.16, 2.3.1.9
   CoA + acetoacetyl-CoA(4-) <=> 2 acetyl-CoA(4-)  (intracellular)
   Genes: Nham_1086 or Nham_2560

Genes: Nham_1086, Nham_2560, Nham_3554, Nham_1246, Nham_1247